One subsystem of BIFADO (epalanques/MSBHH), a genome-scale metabolic model of an organism or community that the file does not name: 64 reactions and 58 genes.

reaction | equation | compartment | EC | gene rule | PMID
aspartate carbamoyltransferase | L-Aspartate_C4H7NO4 + Carbamoyl phosphate_CH4NO5P -> H+ + Phosphate_H3O4P + N-Carbamoyl-L-aspartate_C5H8N2O5 | cytosol | 2.1.3.2 | BIFADO_01247 and BIFADO_01246 | -
dihydroorotase | H2O_H2O + (S)-Dihydroorotate_C5H6N2O4 <-> H+ + N-Carbamoyl-L-aspartate_C5H8N2O5 | cytosol | 3.5.2.3 | BIFADO_01245 | -
phosphoribosylglycinamide synthase | ATP_C10H16N5O13P3 + Glycine_C2H5NO2 + 5-Phospho-beta-D-ribosylamine_C5H12NO7P <-> ADP_C10H15N5O10P2 + H+ + Phosphate_H3O4P + N1-(5-Phospho-D-ribosyl)glycinamide_C7H15N2O8P | cytosol | 6.3.4.13 | BIFADO_00828 | -
phosphoribosylglycinamide formyltransferase | 10-Formyltetrahydrofolate_C20H23N7O7 + N1-(5-Phospho-D-ribosyl)glycinamide_C7H15N2O8P <-> H+ + 5,6,7,8-Tetrahydrofolate_C19H23N7O6 + N2-Formyl-N1-(5-phospho-D-ribosyl)glycinamide_C8H15N2O9P | cytosol | 2.1.2.2 | BIFADO_00835 | -
phosphoribosylaminoimidazolecarboxamide formyltransferase | 5-Amino-1-(5-Phospho-D-ribosyl)imidazole-4-carboxamide_C9H15N4O8P + 10-Formyltetrahydrofolate_C20H23N7O7 <-> 5,6,7,8-Tetrahydrofolate_C19H23N7O6 + 5-Formamido-1-(5-phospho-D-ribosyl)imidazole-4-carboxamide_C10H15N4O9P | cytosol | 2.1.2.3 | BIFADO_01188 | -
IMP cyclohydrolase | H2O_H2O + IMP_C10H13N4O8P <-> 5-Formamido-1-(5-phospho-D-ribosyl)imidazole-4-carboxamide_C10H15N4O9P | cytosol | 3.5.4.10 | BIFADO_01188 | -
phosphoribosylformylglycinamidine synthase | ATP_C10H16N5O13P3 + H2O_H2O + L-Glutamine_C5H10N2O3 + N2-Formyl-N1-(5-phospho-D-ribosyl)glycinamide_C8H15N2O9P -> ADP_C10H15N5O10P2 + H+ + Phosphate_H3O4P + L-Glutamate_C5H9NO4 + 2-(Formamido)-N1-(5-phospho-D-ribosyl)acetamidine_C8H16N3O8P | cytosol | 6.3.5.3 | BIFADO_00833 and BIFADO_01979 | -
phosphoribosylaminoimidazole synthase | ATP_C10H16N5O13P3 + 2-(Formamido)-N1-(5-phospho-D-ribosyl)acetamidine_C8H16N3O8P -> ADP_C10H15N5O10P2 + 2 H+ + Phosphate_H3O4P + 5-amino-1-(5-phospho-D-ribosyl)imidazole_C8H14N3O7P | cytosol | 6.3.3.1 | BIFADO_00829 | -
phosphoribosylaminoimidazole carboxylase | ATP_C10H16N5O13P3 + Bicarbonate_CH2O3 + 5-amino-1-(5-phospho-D-ribosyl)imidazole_C8H14N3O7P -> ADP_C10H15N5O10P2 + H+ + Phosphate_H3O4P + 5-phosphoribosyl-5-carboxyaminoimidazole_C9H11N3O9P | cytosol | 6.3.4.18 | BIFADO_00825 | -
phosphoribosylaminoimidazole carboxylase (mutase rxn) | 5-amino-1-(5-phospho-D-ribosyl)imidazole-4-carboxylate_C9H14N3O9P <-> 5-phosphoribosyl-5-carboxyaminoimidazole_C9H11N3O9P | cytosol | 5.4.99.18 | BIFADO_00824 | -
phosphoribosylaminoimidazolesuccinocarboxamide synthase | ATP_C10H16N5O13P3 + L-Aspartate_C4H7NO4 + 5-amino-1-(5-phospho-D-ribosyl)imidazole-4-carboxylate_C9H14N3O9P <-> ADP_C10H15N5O10P2 + H+ + Phosphate_H3O4P + (S)-2-[5-Amino-1-(5-phospho-D-ribosyl)imidazole-4-carboxamido]succinate_C13H19N4O12P | cytosol | 6.3.2.6 | BIFADO_00834 | -
adenylosuccinate lyase | (S)-2-[5-Amino-1-(5-phospho-D-ribosyl)imidazole-4-carboxamido]succinate_C13H19N4O12P <-> Fumarate_C4H4O4 + 5-Amino-1-(5-Phospho-D-ribosyl)imidazole-4-carboxamide_C9H15N4O8P | cytosol | 4.3.2.2 | BIFADO_00868 | -
dihydroorotic acid (menaquinone-8) | Fumarate_C4H4O4 + (S)-Dihydroorotate_C5H6N2O4 -> Succinate_C4H6O4 + Orotate_C5H4N2O4 | cytosol | 1.3.98.1 | BIFADO_01242 and BIFADO_01818 | -
orotate phosphoribosyltransferase | Diphosphate_H4O7P2 + Orotidine 5-phosphate_C10H13N2O11P <-> 5-Phospho-alpha-D-ribose 1-diphosphate_C5H13O14P3 + Orotate_C5H4N2O4 | cytosol | 2.4.2.10 | BIFADO_01241 | -
glutamine phosphoribosyldiphosphate amidotransferase | H2O_H2O + 5-Phospho-alpha-D-ribose 1-diphosphate_C5H13O14P3 + L-Glutamine_C5H10N2O3 -> Diphosphate_H4O7P2 + L-Glutamate_C5H9NO4 + 5-Phospho-beta-D-ribosylamine_C5H12NO7P | cytosol | 2.4.2.14 | BIFADO_00830 | -
Nucleoside triphosphate pyrophosphorylase (itp) | H2O_H2O + UTP_C9H15N2O15P3 <-> H+ + Diphosphate_H4O7P2 + UMP_C9H13N2O9P | cytosol | 3.6.1.19 | BIFADO_00455 | -
inorganic diphosphatase | H2O_H2O + Diphosphate_H4O7P2 -> H+ + 2 Phosphate_H3O4P | cytosol | 3.6.1.1 | BIFADO_01681 | -
adenine phosphoribosyltransferase | 5-Phospho-alpha-D-ribose 1-diphosphate_C5H13O14P3 + Adenine_C5H5N5 -> Diphosphate_H4O7P2 + AMP_C10H14N5O7P | cytosol | 2.4.2.7 | BIFADO_01192 | -
adenylsuccinate lyase | N6-(1,2-Dicarboxyethyl)-AMP_C14H18N5O11P <-> Fumarate_C4H4O4 + AMP_C10H14N5O7P | cytosol | 4.3.2.2 | BIFADO_00868 | -
adenylate kinase | ATP_C10H16N5O13P3 + AMP_C10H14N5O7P <-> 2 ADP_C10H15N5O10P2 | cytosol | 2.7.4.3 | BIFADO_00593 | -
deoxyguanylate kinase (dGMP:ATP) | ATP_C10H16N5O13P3 + dGMP_C10H14N5O7P <-> ADP_C10H15N5O10P2 + dGDP_C10H15N5O10P2 | cytosol | 2.7.4.8 | BIFADO_00851 | -
dGTP:pyruvate 2-O-phosphotransferase | Pyruvate_C3H4O3 + dGTP_C10H16N5O13P3 <-> H+ + Phosphoenolpyruvate_C3H5O6P + dGDP_C10H15N5O10P2 | cytosol | 2.7.1.40 | BIFADO_01342 | -
GTP:pyruvate 2-O-phosphotransferase | Pyruvate_C3H4O3 + GTP_C10H16N5O14P3 <-> H+ + Phosphoenolpyruvate_C3H5O6P + GDP_C10H15N5O11P2 | cytosol | 2.7.1.40 | BIFADO_01342 | -
dATP:pyruvate 2-O-phosphotransferase | Pyruvate_C3H4O3 + dATP_C10H16N5O12P3 <-> H+ + Phosphoenolpyruvate_C3H5O6P + dADP_C10H15N5O9P2 | cytosol | 2.7.1.40 | BIFADO_01342 | -
deoxyadenylate kinase | ATP_C10H16N5O13P3 + dAMP_C10H14N5O6P <-> ADP_C10H15N5O10P2 + dADP_C10H15N5O9P2 | cytosol | 2.7.4.3 | BIFADO_00593 | -
guanylate kinase (GMP:ATP) | ATP_C10H16N5O13P3 + GMP_C10H14N5O8P <-> ADP_C10H15N5O10P2 + GDP_C10H15N5O11P2 | cytosol | 2.7.4.8 | BIFADO_00851 | -
adentylate kinase (GTP) | AMP_C10H14N5O7P + GTP_C10H16N5O14P3 <-> ADP_C10H15N5O10P2 + GDP_C10H15N5O11P2 | cytosol | 2.7.4.3 | BIFADO_00593 | -
dTMP kinase | ATP_C10H16N5O13P3 + dTMP_C10H15N2O8P <-> ADP_C10H15N5O10P2 + dTDP_C10H16N2O11P2 | cytosol | 2.7.4.9 | BIFADO_00364 | -
adentylate kinase (ITP) | AMP_C10H14N5O7P + ITP_C10H15N4O14P3 <-> ADP_C10H15N5O10P2 + IDP_C10H14N4O11P2 | cytosol | 2.7.4.3 | BIFADO_00593 | -
uridylate kinase (dUMP) | ATP_C10H16N5O13P3 + dUMP_C9H13N2O8P <-> ADP_C10H15N5O10P2 + dUDP_C9H14N2O11P2 | cytosol | 2.7.4.13, 2.7.4.4, 2.7.4.9 | BIFADO_01217 | -
guanine phosphoribosyltransferase | 5-Phospho-alpha-D-ribose 1-diphosphate_C5H13O14P3 + Guanine_C5H5N5O -> Diphosphate_H4O7P2 + GMP_C10H14N5O8P | cytosol | 2.4.2.8 | BIFADO_00667 | -
xanthine phosphoribosyltransferase | 5-Phospho-alpha-D-ribose 1-diphosphate_C5H13O14P3 + Xanthine_C5H4N4O2 -> Diphosphate_H4O7P2 + Xanthosine 5-phosphate_C10H13N4O9P | cytosol | 2.4.2.22 | BIFADO_01325 | -
GMP synthase | ATP_C10H16N5O13P3 + H2O_H2O + L-Glutamine_C5H10N2O3 + Xanthosine 5-phosphate_C10H13N4O9P -> 2 H+ + Diphosphate_H4O7P2 + AMP_C10H14N5O7P + L-Glutamate_C5H9NO4 + GMP_C10H14N5O8P | cytosol | 6.3.5.2 | BIFADO_01331 | -
guanine phosphoribosyltransferase | 5-Phospho-alpha-D-ribose 1-diphosphate_C5H13O14P3 + Guanine_C5H5N5O -> Diphosphate_H4O7P2 + GMP_C10H14N5O8P | cytosol | 2.4.2.22 | BIFADO_01325 | -
hypoxanthine phosphoribosyltransferase (Hypoxanthine) | 5-Phospho-alpha-D-ribose 1-diphosphate_C5H13O14P3 + Hypoxanthine_C5H4N4O -> Diphosphate_H4O7P2 + IMP_C10H13N4O8P | cytosol | 2.4.2.8 | BIFADO_00667 | -
IMP dehydrogenase | H2O_H2O + NAD+_C21H27N7O14P2 + IMP_C10H13N4O8P -> H+ + NADH_C21H29N7O14P2 + Xanthosine 5-phosphate_C10H13N4O9P | cytosol | 1.1.1.205 | BIFADO_00728 and BIFADO_01224 | -
adenylosuccinate synthase | L-Aspartate_C4H7NO4 + IMP_C10H13N4O8P + GTP_C10H16N5O14P3 -> 2 H+ + Phosphate_H3O4P + N6-(1,2-Dicarboxyethyl)-AMP_C14H18N5O11P + GDP_C10H15N5O11P2 | cytosol | 6.3.4.4 | BIFADO_00233 | -
uracil phosphoribosyltransferase | 5-Phospho-alpha-D-ribose 1-diphosphate_C5H13O14P3 + Uracil_C4H4N2O2 -> Diphosphate_H4O7P2 + UMP_C9H13N2O9P | cytosol | 2.4.2.9 | BIFADO_00320 | -
GAR transformylase-T | ATP_C10H16N5O13P3 + Formate_CH2O2 + N1-(5-Phospho-D-ribosyl)glycinamide_C7H15N2O8P -> ADP_C10H15N5O10P2 + H+ + Phosphate_H3O4P + N2-Formyl-N1-(5-phospho-D-ribosyl)glycinamide_C8H15N2O9P | cytosol | 2.1.2, 2.1.2.- | BIFADO_00835 | -
orotidine-5-phosphate decarboxylase | H+ + Orotidine 5-phosphate_C10H13N2O11P -> CO2_CO2 + UMP_C9H13N2O9P | cytosol | 4.1.1.23 | BIFADO_00850 and BIFADO_01244 | -
HCO3 equilibration reaction | H+ + Bicarbonate_CH2O3 <-> H2O_H2O + CO2_CO2 | cytosol | 4.2.1.1 | BIFADO_00171 | -
CTP synthase (glutamine) | ATP_C10H16N5O13P3 + H2O_H2O + L-Glutamine_C5H10N2O3 + UTP_C9H15N2O15P3 -> ADP_C10H15N5O10P2 + 2 H+ + Phosphate_H3O4P + L-Glutamate_C5H9NO4 + CTP_C9H16N3O14P3 | cytosol | 6.3.4.2 | BIFADO_01304 | -
dCTP deaminase | H+ + H2O_H2O + CTP_C9H16N3O14P3 <-> Ammonium_H3N + UTP_C9H15N2O15P3 | cytosol | 3.5.4.13 | BIFADO_01442 | -
ribonucleoside-triphosphate reductase (CTP) (flavodoxin) | CTP_C9H16N3O14P3 + flavodoxin (reduced)_XH2 -> H2O_H2O + dCTP_C9H16N3O13P3 + flavodoxin (oxidized)_X | cytosol | 1.17.4.2 | BIFADO_02392 | -
dCTP deaminase | H+ + H2O_H2O + dCTP_C9H16N3O13P3 -> Ammonium_H3N + dUTP_C9H15N2O14P3 | cytosol | 3.5.4.13 | BIFADO_01442 | -
dUTP diphosphatase | H2O_H2O + dUTP_C9H15N2O14P3 -> H+ + Diphosphate_H4O7P2 + dUMP_C9H13N2O8P | cytosol | 3.6.1.23 | BIFADO_01052 and BIFADO_02092 | -
thymidylate synthase | 5,10-Methylenetetrahydrofolate_C20H23N7O6 + dUMP_C9H13N2O8P -> 7,8-Dihydrofolate_C19H21N7O6 + dTMP_C10H15N2O8P | cytosol | 2.1.1.45 | BIFADO_00651 | -
flavodoxin reductase (NADPH) | H+ + NADPH_C21H30N7O17P3 + flavodoxin (oxidized)_X -> NADP+_C21H28N7O17P3 + flavodoxin (reduced)_XH2 | cytosol | - | BIFADO_00222 | -
ribonucleoside-triphosphate reductase (ATP) (flavodoxin) | ATP_C10H16N5O13P3 + flavodoxin (reduced)_XH2 -> H2O_H2O + flavodoxin (oxidized)_X + dATP_C10H16N5O12P3 | cytosol | 1.17.4.2 | BIFADO_02392 | -
Nucleoside triphosphate pyrophosphorylase (ditp) | H2O_H2O + dITP_C10H15N4O13P3 -> H+ + Diphosphate_H4O7P2 + dIMP_C10H13N4O7P | cytosol | 3.6.1.19 | BIFADO_00455 | -
Nucleoside triphosphate pyrophosphorylase (xtp) | H2O_H2O + XTP_C10H15N4O15P3 -> H+ + Diphosphate_H4O7P2 + Xanthosine 5-phosphate_C10H13N4O9P | cytosol | 3.6.1.19 | BIFADO_00455 | -
Nucleoside triphosphate pyrophosphorylase (gtp) | H2O_H2O + GTP_C10H16N5O14P3 -> H+ + Diphosphate_H4O7P2 + GMP_C10H14N5O8P | cytosol | 3.6.1.19 | BIFADO_00455 | -
Nucleoside triphosphate pyrophosphorylase (itp) | H2O_H2O + ITP_C10H15N4O14P3 -> H+ + Diphosphate_H4O7P2 + IMP_C10H13N4O8P | cytosol | 3.6.1.19 | BIFADO_00455 | -
Nucleoside triphosphate pyrophosphorylase (dgtp) | H2O_H2O + dGTP_C10H16N5O13P3 -> H+ + Diphosphate_H4O7P2 + dGMP_C10H14N5O7P | cytosol | 3.6.1.19 | BIFADO_00455 | -
guanosine-5'-triphosphate,3'-diphosphate diphosphatase | H2O_H2O + Guanosine 3'-diphosphate 5'-triphosphate_C10H18N5O20P5 -> H+ + Phosphate_H3O4P + Guanosine 3',5'-bis(diphosphate)_C10H11N5O17P4 | cytosol | 3.6.1.11, 3.6.1.40 | BIFADO_01013 and BIFADO_02403 | -
Nucleoside triphosphate tripolyhydrolase | H2O_H2O + dGTP_C10H16N5O13P3 -> Deoxyguanosine_C10H13N5O4 + Inorganic triphosphate_O10P3 | cytosol | 3.1.5.1 | BIFADO_00786 | -
inorganic triphosphatase | H2O_H2O + Inorganic triphosphate_O10P3 -> H+ + Phosphate_H3O4P + Diphosphate_H4O7P2 | cytosol | 3.6.1.25 | BIFADO_01681 | -
Nucleoside triphosphate tripolyhydrolase | H2O_H2O + GTP_C10H16N5O14P3 -> Inorganic triphosphate_O10P3 + Guanosine_C10H13N5O5 | cytosol | 3.1.5.1 | BIFADO_00786 | -
ribonucleoside hydrolase | H2O_H2O + Guanosine_C10H13N5O5 <-> D-Ribose_C5H10O5 + Guanine_C5H5N5O | cytosol | - | BIFADO_01739 | -
ribonucleoside hydrolase | H2O_H2O + Adenosine_C10H13N5O4 <-> D-Ribose_C5H10O5 + Adenine_C5H5N5 | cytosol | - | BIFADO_01739 | -
ATP-dependent DNA helicase | ATP_C10H16N5O13P3 + H2O_H2O -> ADP_C10H15N5O10P2 + H+ + Phosphate_H3O4P | cytosol | 3.6.4.12 | BIFADO_00312 and BIFADO_00391 and BIFADO_00421 and BIFADO_01324 and BIFADO_00781 and BIFADO_01194 and BIFADO_01195 and BIFADO_01795 and BIFADO_02299 and BIFADO_02407 | -
ribonucleoside-triphosphate reductase (GTP) (flavodoxin) | flavodoxin (reduced)_XH2 + GTP_C10H16N5O14P3 -> H2O_H2O + flavodoxin (oxidized)_X + dGTP_C10H16N5O13P3 | cytosol | 1.17.4.2 | BIFADO_02392 | -
GTP diphosphokinase | ATP_C10H16N5O13P3 + GTP_C10H16N5O14P3 -> H+ + AMP_C10H14N5O7P + Guanosine 3'-diphosphate 5'-triphosphate_C10H18N5O20P5 | cytosol | 2.7.6.5 | BIFADO_02091 | -
deoxyuridine kinase (ATP:Deoxyuridine) | ATP_C10H16N5O13P3 + Deoxyuridine_C9H12N2O5 -> ADP_C10H15N5O10P2 + H+ + dUMP_C9H13N2O8P | cytosol | 2.7.2.1 | BIFADO_01328 | -

Subsystem: Nucleotide